One subsystem of 364_or_mb1_mdr_rdr_dp_mb2_lib_bz_fix (JorgeAEP/JorgeEspejel_MasterThesis), a genome-scale metabolic model of an organism or community that the file does not name: 15 reactions and 14 genes.
The model file names no subsystems; reactions are grouped by the subsystem or pathway that their identifiers have in BiGG, VMH, KEGG or MetaCyc, so a group may be only a fragment of its pathway.

1. AADb
   Acetate + ATP <-> Diphosphate + Acetyl-adenylate  (cytosol)
   Genes: POLKBP_03357

2. AADa
   CoA + Acetyl-adenylate <-> Acetyl-CoA + AMP  (cytosol)
   Genes: POLKBP_03357

3. Phosphotransacetylase, EC 2.3.1.8
   Acetyl-CoA + Phosphate <-> Acetyl phosphate + CoA  (cytosol)
   Genes: POLKBP_02765

4. Acetate kinase, EC 2.7.2.1, 2.7.2.15
   Acetate + ATP <-> Acetyl phosphate + ADP  (cytosol)
   Genes: POLKBP_00772

5. Succinyl-CoA:acetate CoA transferase, EC 2.8.3.18
   Acetate + Succinyl-CoA <-> Acetyl-CoA + Succinate  (cytosol)
   Genes: POLKBP_00058

6. 2-alpha-Hydroxyethylthiamine diphosphate lipoamide
   Lipoamide + Hydroxy ethyl Thiamin diphosphate <-> Thiamine diphosphate + S-Acetyldihydrolipoamide  (cytosol)
   Genes: POLKBP_03169 and POLKBP_03170

7. Acetyl-CoA synthetase, EC 6.2.1.1
   Acetate + ATP + CoA -> Acetyl-CoA + AMP + Diphosphate  (cytosol)
   Genes: POLKBP_03357

8. Aldose reductase (acetol)
   Acetol cytosol + H+ + NADPH -> (S)-Propane-1,2-diol + NADP+  (cytosol)
   Genes: POLKBP_00460

9. (S)-Malate:(acceptor) oxidoreductase, EC 1.1.5.4
   FAD + L-Malate -> FADH2 + Oxaloacetate  (cytosol)
   Genes: POLKBP_00743

10. Oxaloacetate decarboxylase, EC 1.1.1.38, 1.1.1.40, 4.1.1.3
   H+ + Oxaloacetate -> CO2 + Pyruvate  (cytosol)
   Genes: POLKBP_01143 or POLKBP_03484

11. D-lactate dehydrogenase, EC 1.1.1.28
   D-Lactate + NAD+ <-> H+ + NADH + Pyruvate  (cytosol)
   Genes: POLKBP_00808

12. D-Lactaldehyde NAD+ oxidoreductase (glutathione-formylating)
   Reduced glutathione + D-Lactaldehyde + NAD+ <-> H+ + (R)-S-Lactoylglutathione + NADH  (cytosol)
   Genes: POLKBP_02799

13. Sodium transport out via ABC system, EC 3.6.3.15, 3.6.3.7
   ATP [cytosol] + H2O [cytosol] + Sodium [cytosol] -> ADP [cytosol] + H+ [cytosol] + Sodium [extracellular space] + Phosphate [cytosol]
   Genes: POLKBP_03260 and POLKBP_03261

14. Alcohol dehydrogenase  reverse rxn  acetaldehyde   ethanol, EC 1.1.1.1, 1.1.1.71
   Acetaldehyde + H+ + NADH <-> Ethanol + NAD+  (cytosol)
   Genes: POLKBP_02799

15. Alcohol dehydrogenase (ethanol), EC 1.1.1.1, 1.1.1.71
   Ethanol + NAD+ <-> Acetaldehyde + H+ + NADH  (cytosol)
   Genes: POLKBP_02799

Genes: POLKBP_03357, POLKBP_00772, POLKBP_03169, POLKBP_03170, POLKBP_02799, POLKBP_00460, POLKBP_00743, POLKBP_00808, POLKBP_03260, POLKBP_03261, POLKBP_01143, POLKBP_03484, POLKBP_02765, POLKBP_00058

Subsystem: Pyruvate metabolism